A KEGG organism pathway
Organism: Sphingomonas sp. M1-B02 (Prokaryotes > Bacteria > Alphaproteobacteria > Sphingomonas)
Derived from the reference map by orthology, which does not show that the pathway is active here.
Only part of this genome's gene assignments is listed here.

## Reactions
gamma-L-Glutamyl-L-cysteine => Glutathione. ATP + gamma-L-Glutamyl-L-cysteine + Glycine <=> ADP + Orthophosphate + Glutathione (R00497, EC 6.3.2.3). Catalysed by glutathione synthase: gshB (OKW87_09125).
NADPH + Glutathione disulfide => NADP+ + Glutathione. 2 Glutathione + NADP+ <=> Glutathione disulfide + NADPH + H+ (R00115, EC 1.8.1.7). Catalysed by glutathione reductase (NADPH): gorA (OKW87_10665).
Glutathione => Cys-Gly + L-Glutamate. Glutathione + H2O <=> Cys-Gly + L-Glutamate (R00494, EC 3.4.19.13). Catalysed by gamma-glutamyltranspeptidase / glutathione hydrolase: ggt (OKW87_09530).
Cys-Gly => Glycine + L-Cysteine. Cys-Gly + H2O <=> L-Cysteine + Glycine (R00899, EC 3.4.11.2). Catalysed by aminopeptidase N: pepN (OKW87_10210).
Glutathione + L-Amino acid => (5-L-Glutamyl)-L-amino acid + Cys-Gly. Glutathione + L-Amino acid <=> Cys-Gly + (5-L-Glutamyl)-L-amino acid (R01262, EC 2.3.2.2). Catalysed by gamma-glutamyltranspeptidase / glutathione hydrolase: ggt.
R-S-Glutathione => R-S-Cysteinylglycine + L-Glutamate. R-S-Glutathione + H2O <=> R-S-Cysteinylglycine + L-Glutamate (R03916, EC 2.3.2.2). Catalysed by gamma-glutamyltranspeptidase / glutathione hydrolase: ggt.
R-S-Cysteinylglycine => S-Substituted L-cysteine + Glycine. R-S-Cysteinylglycine + H2O <=> S-Substituted L-cysteine + Glycine (R04951, EC 3.4.11.2). Catalysed by aminopeptidase N: pepN.
NADP+ => NADPH. beta-D-Glucose 6-phosphate + NADP+ <=> D-Glucono-1,5-lactone 6-phosphate + NADPH + H+ (R02736, EC 1.1.1.363, 1.1.1.49). Catalysed by glucose-6-phosphate 1-dehydrogenase: zwf (OKW87_05250).

This pathway is Glutathione metabolism - Sphingomonas sp. M1-B02.
KEGG pathway spmb00480
Class: Metabolism > Metabolism of other amino acids
